D2M19 (sirno/niche_expansion_data): Valine, leucine and isoleucine degradation
Organism: an organism or community that the file does not name
7 reactions and 4 genes.
The model file names no subsystems; reactions are grouped by the subsystem or pathway that their identifiers have in BiGG, VMH, KEGG or MetaCyc, so a group may be only a fragment of its pathway.

reaction | equation | compartment | EC | gene rule | PMID
3-hydroxyacyl-CoA dehydratase (3-hydroxyisobutyryl-CoA) (mitochondria) | H2O + 2-Methylprop-2-enoyl-CoA => (S)-3-Hydroxyisobutyryl-CoA | cytosol | 4.2.1.17 | - | -
2 Methylprop 2 enoyl CoA  2 Methylbut 2 enoyl CoA | H2O + Trans-2-Methylbut-2-enoyl-CoA <=> (S)-3-Hydroxy-2-methylbutyryl-CoA | cytosol | 4.2.1.17 | SEED_fig_6666666_289150_peg_2199 | -
3 hydroxyacyl CoA dehydrogenase  2 Methylacetoacetyl CoA | NAD+ + (S)-3-Hydroxy-2-methylbutyryl-CoA <=> H+ + NADH + 2-Methyl-3-acetoacetyl-CoA | cytosol | 1.1.1.35 | - | -
2-Methylacetyl-CoA thiolase | CoA + 2-Methyl-3-acetoacetyl-CoA => Acetyl-CoA + Propanoyl-CoA | cytosol | 2.3.1.9 | SEED_fig_6666666_289150_peg_3154 | -
2-oxoisovalerate dehydrogenase (acylating; 4-methyl-2-oxopentaoate) | 4-Methyl-2-oxopentanoate + CoA + NAD+ => CO2 + NADH + Isovaleryl-CoA | cytosol | 1.2.1.25 | SEED_fig_6666666_289150_peg_3443 or SEED_fig_6666666_289150_peg_427 | -
2-oxoisovalerate dehydrogenase (acylating; 3-methyl-2-oxobutanoate) | 3-Methyl-2-oxobutanoate + CoA + NAD+ => CO2 + NADH + Isobutyryl-CoA | cytosol | 1.2.1.25 | SEED_fig_6666666_289150_peg_3443 or SEED_fig_6666666_289150_peg_427 | -
2-oxoisovalerate dehydrogenase (acylating; 3-methyl-2-oxopentanoate) | (S)-3-Methyl-2-oxopentanoate + CoA + NAD+ => CO2 + NADH + 2-Methylbutanoyl-CoA | cytosol | 1.2.1.25 | SEED_fig_6666666_289150_peg_3443 or SEED_fig_6666666_289150_peg_427 | -